Citrate cycle (TCA cycle) in Prevotella denticola F0289
Subsystem of KBase model GCF_000193395.1, a genome-scale metabolic model of Prevotella denticola F0289. It holds 3 reactions and 4 genes.
The model file names no subsystems; reactions are grouped by the subsystem or pathway that their identifiers have in BiGG, VMH, KEGG or MetaCyc, so a group may be only a fragment of its pathway.

reaction | equation | compartment | EC | gene rule | PMID
rxn00248_c0: (S)-malate:NAD+ oxidoreductase | NAD + L-Malate <=> NADH + Oxaloacetate + H+ | cytosol | 1.1.1.299, 1.1.1.37 | HMPREF9137_RS04080 | -
rxn00285_c0: Succinate:CoA ligase (ADP-forming) | ATP + CoA + Succinate <=> ADP + Phosphate + Succinyl-CoA | cytosol | 6.2.1.5 | HMPREF9137_RS05090 and HMPREF9137_RS05095 | -
rxn00799_c0: (S)-malate hydro-lyase (fumarate-forming) | L-Malate <=> H2O + Fumarate | cytosol | 4.2.1.2 | HMPREF9137_RS10325 | -